One subsystem of The Consensus Genome-Scale Metabolic Model of Yeast (vttresearch/Comp2GPR), a genome-scale metabolic model of Saccharomyces cerevisiae S288C: 24 reactions and 29 genes.

reaction | equation | compartment | EC | gene rule | PMID
acetyl-CoA synthetase | acetate + ATP + coenzyme A -> acetyl-CoA + AMP + diphosphate | cytoplasm | 6.2.1.1 | ACS1 [YAL054C] or ACS2 [YLR153C] | 8910545
malate synthase | acetyl-CoA + glyoxylate + H2O -> (S)-malate + coenzyme A + H+ | cytoplasm | 2.3.3.9 | DAL7 [YIR031C] or MLS1 [YNL117W] | -
acetyl-CoA synthetase nuclear | acetate + ATP + coenzyme A -> acetyl-CoA + AMP + diphosphate | nucleus | 6.2.1.1 | ACS1 [YAL054C] or ACS2 [YLR153C] | 16857587
homocitrate synthase | 2-oxoglutarate + acetyl-CoA + H2O -> coenzyme A + H+ + homocitrate | nucleus | 2.3.3.14 | LYS21 [YDL131W] or LYS20 [YDL182W] | -
aldehyde dehydrogenase (acetylaldehyde, NADP) | acetaldehyde + H2O + NADP(+) -> acetate + 2 H+ + NADPH | mitochondrion | 1.2.1.5 | ALD5 [YER073W] or ALD4 [YOR374W] or ALD6 [YPL061W] | 15256563
acetyl-CoA synthetase | acetate + ATP + coenzyme A -> acetyl-CoA + AMP + diphosphate | mitochondrion | 6.2.1.1 | ACS1 [YAL054C] or ACS2 [YLR153C] | -
acetyl-CoA hydrolase | acetyl-CoA + H2O -> acetate + coenzyme A + H+ | mitochondrion | 3.1.2.1 | ACH1 [YBL015W] | -
succinyl-CoA:acetate CoA transferase | acetate + succinyl-CoA <-> acetyl-CoA + succinate | mitochondrion | 3.1.2.1 | ACH1 [YBL015W] | 19298859
homocitrate synthase | 2-oxoglutarate + acetyl-CoA + H2O -> coenzyme A + H+ + homocitrate | mitochondrion | 2.3.3.14 | LYS21 [YDL131W] or LYS20 [YDL182W] | -
hydroxyacylglutathione hydrolase | (R)-S-lactoylglutathione + H2O -> (R)-lactate + glutathione + H+ | mitochondrion | 3.1.2.6 | GLO2 [YDR272W] or GLO4 [YOR040W] | -
(R)-lactate:ferricytochrome-c 2-oxidoreductase | (R)-lactate + 2 ferricytochrome c -> 2 ferrocytochrome c + pyruvate | mitochondrion | 1.1.2.4, 1.1.99.- | DLD1 [YDL174C] | -
(R)-2-hydroxyglutarate:pyruvate oxidoreductase | pyruvate + 2-hydroxyglutarate -> (R)-lactate + 2-oxoglutarate | mitochondrion | 1.1.99.40 | DLD2 [YDL178W] or DLD3 [YEL071W] | -
malate synthase | acetyl-CoA + glyoxylate + H2O -> (S)-malate + coenzyme A + H+ | peroxisome | 2.3.3.9 | DAL7 [YIR031C] or MLS1 [YNL117W] | 11846793
malic enzyme (NAD) | (S)-malate + NAD -> carbon dioxide + NADH + pyruvate | mitochondrion | 1.1.1.38 | PYC1 [YGL062W] and MAE1 [YKL029C] | 9603875, 15491864, 22851014
malic enzyme (NADP) | (S)-malate + NADP(+) -> carbon dioxide + NADPH + pyruvate | mitochondrion | 1.1.1.38 | PYC1 [YGL062W] and MAE1 [YKL029C] | 9603875, 15491864, 22851014
(R)-lactate:ferricytochrome-c 2-oxidoreductase | (R)-lactate [cytoplasm] + 2 ferricytochrome c [mitochondrion] -> 2 ferrocytochrome c [mitochondrion] + pyruvate [cytoplasm] | several | 1.1.2.4, 1.1.99.- | DLD1 [YDL174C] | -
pyruvate carboxylase | ATP + bicarbonate + pyruvate -> ADP + H+ + oxaloacetate + phosphate | cytoplasm | 6.4.1.1 | (PYC1 [YGL062W] and MAE1 [YKL029C]) or PYC2 [YBR218C] | -
oxaloacetate carboxy-lyase (pyruvate-forming) | H+ + oxaloacetate -> carbon dioxide + pyruvate | cytoplasm | 4.1.3.17, 4.1.1.3 | YER010C | -
(S)-lactate:ferricytochrome-c 2-oxidoreductase | (S)-lactate [cytoplasm] + 2 ferricytochrome c [mitochondrion] -> 2 ferrocytochrome c [mitochondrion] + pyruvate [cytoplasm] | several | 1.1.2.3 | CYB2 [YML054C] | -
hydroxyacylglutathione hydrolase | (R)-S-lactoylglutathione + H2O -> (R)-lactate + glutathione + H+ | cytoplasm | 3.1.2.6 | GLO2 [YDR272W] or GLO4 [YOR040W] | -
(R)-lactate hydro-lyase | (R)-lactate + H+ <-> H2O + methylglyoxal | cytoplasm | 4.2.1.130 | HSP31 [YDR533C] or SNO4 [YMR322C] or HSP33 [YOR391C] or HSP32 [YPL280W] | -
L-lactaldehyde:NADP+ 1-oxidoreductase | H+ + methylglyoxal + NADPH -> (S)-lactaldehyde + NADP(+) | cytoplasm | 1.1.1.-, 1.1.1.21, 1.1.1.265, 1.1.1.283 | YDR541C or ARI1 [YGL157W] or GRE3 [YHR104W] or GRE2 [YOL151W] | 12722185
lactaldehyde dehydrogenase | (S)-lactaldehyde + H2O + NAD -> (S)-lactate + 2 H+ + NADH | cytoplasm | - | GRE2 [YOL151W] | 3908097
lactoylglutathione lyase | glutathione + methylglyoxal -> (R)-S-lactoylglutathione | cytoplasm | 4.4.1.5 | GLO1 [YML004C] | -

Subsystem: Pyruvate metabolism